One subsystem of AGORA2 Porphyromonadaceae nov ERR2221378, a genome-scale metabolic model of Porphyromonadaceae nov ERR2221378, version 2.01: 10 reactions and 16 genes.
Reactions are grouped by the subsystem they have in other AGORA2 strains.

reaction | equation | compartment | EC | gene rule | PMID
5-deoxyadenosine nuclosidase | 5-Deoxyadenosine + H2O → 5-deoxyribose + Adenine | cytoplasm | - | - | -
Arginine deiminase | L-arginine + H2O → L-citrulline + Ammonium | cytoplasm | 3.5.3.6 | ERR2221378.contigs.RAST.CDS.961 | -
arginine decarboxylase | L-arginine + H+ → agmatinium(2+) + CO2 | cytoplasm | 4.1.1.19 | ERR2221378.contigs.RAST.CDS.2740 | -
agmatinase | agmatinium(2+) + H2O → Putrescine + Urea | cytoplasm | 3.5.3.11 | ERR2221378.contigs.RAST.CDS.2737 | -
urease | H2O + 2 H+ + Urea → CO2 + 2 Ammonium | cytoplasm | 3.5.1.5 | (ERR2221378.contigs.RAST.CDS.2301 and ERR2221378.contigs.RAST.CDS.2302 and ERR2221378.contigs.RAST.CDS.2300) or (ERR2221378.contigs.RAST.CDS.2303 and ERR2221378.contigs.RAST.CDS.2305 and ERR2221378.contigs.RAST.CDS.2304 and ERR2221378.contigs.RAST.CDS.2306) | -
Carbamate kinase | ATP + CO2 + Ammonium ⇌ ADP + Carbamoyl phosphate + 2 H+ | cytoplasm | 2.7.2.2 | ERR2221378.contigs.RAST.CDS.744 | -
L-Erythro-4-Hydroxyglutamate:2-Oxoglutarate Aminotransferase | 2-Oxoglutarate + erythro-4-hydroxy-L-glutamate(1-) → 4-hydroxy-2-oxoglutarate(2-) + L-glutamate | cytoplasm | 2.6.1.1 | ERR2221378.contigs.RAST.CDS.2387 or ERR2221378.contigs.RAST.CDS.2805 | -
methylthioadenosine nucleosidase | 5-Methylthioadenosine + H2O → 5-Methylthio-D-ribose + Adenine | cytoplasm | 3.2.2.16 | ERR2221378.contigs.RAST.CDS.2147 and ERR2221378.contigs.RAST.CDS.2147 | -
5-Methylthioribose-1-Phosphate Isomerase | 5-Methylthio-5-deoxy-D-ribose 1-phosphate ⇌ 5-Methylthio-5-deoxy-D-ribulose 1-phosphate | cytoplasm | 5.3.1.23 | ERR2221378.contigs.RAST.CDS.9 | -
ornithine transaminase | 2-Oxoglutarate + Ornithine → L-Glutamate 5-semialdehyde + L-glutamate | cytoplasm | 2.6.1.13 | ERR2221378.contigs.RAST.CDS.2012 | -

Genes: ERR2221378.contigs.RAST.CDS.2737, ERR2221378.contigs.RAST.CDS.961, ERR2221378.contigs.RAST.CDS.2740, ERR2221378.contigs.RAST.CDS.744, ERR2221378.contigs.RAST.CDS.2387, ERR2221378.contigs.RAST.CDS.2805, ERR2221378.contigs.RAST.CDS.2147, ERR2221378.contigs.RAST.CDS.9, ERR2221378.contigs.RAST.CDS.2012, ERR2221378.contigs.RAST.CDS.2301, ERR2221378.contigs.RAST.CDS.2302, ERR2221378.contigs.RAST.CDS.2300, ERR2221378.contigs.RAST.CDS.2303, ERR2221378.contigs.RAST.CDS.2305, ERR2221378.contigs.RAST.CDS.2304, ERR2221378.contigs.RAST.CDS.2306

Subsystem: Arginine and proline metabolism